SRR9220611.asm1 (Gibbons-Lab/2021_microbiome_course_data), a genome-scale metabolic model of an organism or community that the file does not name: subsystems with one or two reactions
The model file names no subsystems; reactions are grouped by the subsystem or pathway that their identifiers have in BiGG, VMH, KEGG or MetaCyc, so a group may be only a fragment of its pathway.

Alternate Carbon
- H+ + L-Lactaldehyde + NADPH <=> 1,3-Propanediol + NADP+ in the cytosol. 1,3-propanediol dehydrogenase, encoded by k141_71_113.
- D-Mannose <=> D-Glucose in the cytosol. Manose epimerase, encoded by k141_57_11.

Pantothenate and CoA biosynthesis
- 2-Dehydropantoate <=> 3-Methyl-2-oxobutanoate + Formaldehyde in the cytosol. 2-dehydropantoate formaldehyde-lyase (3-methyl-2-oxobutanoate-forming) (EC 2.1.2.11, 4.1.2.12), encoded by k141_79_307.
- Beta-Alanine + ATP + (R)-Pantoate => AMP + H+ + (R)-Pantothenate + Diphosphate in the cytosol. Pantoate---beta-alanine ligase (EC 6.3.2.1), encoded by k141_79_306.

Ubiquinone and other terpenoid-quinone biosynthesis
- 2-Oxoglutarate + H+ + Isochorismate <=> 2-Succinyl-6-hydroxy-2,4-cyclohexadiene-1-carboxylate + CO2 + Pyruvate in the cytosol. 2 succinyl 6 hydroxy 2 4 cyclohexadiene 1 carboxylate synthase (EC 2.2.1.9, 2.5.1.64, 4.1.1.71, 4.1.3.-, 4.2.99.20), encoded by k141_105_169.
- All-trans-Heptaprenyl diphosphate + Isopentenyl diphosphate => All-trans-Octaprenyl diphosphate + Diphosphate in the cytosol. R05611, encoded by k141_0_80.

Alanine, aspartate and glutamate metabolism
- 2-Oxoglutarate + Beta-Alanine <=> L-Glutamate + Malonate semialdehyde in the cytosol. 3-Aminopropanoate 2-oxoglutarate aminotransferase, encoded by k141_71_506 or k141_97_140.

Aromatic Compounds Degradation, B Ketoadipate pathway
- 3-Oxoadipate + Succinyl-CoA => 3-Oxoadipyl-CoA + Succinate in the cytosol. 3-oxoadipate CoA-transferase (EC 2.8.3.6), encoded by k141_59_30 and k141_59_31.

Benzoate degradation
- CoA + 3-Oxoadipyl-CoA => Acetyl-CoA + Succinyl-CoA in the cytosol. 3-oxoadipyl-CoA thiolase (EC 2.3.1.16, 2.3.1.174), encoded by k141_51_6 or k141_71_326.

Urea cycle and metabolism of amino groups
- 4-Aminobutanal + H2O + NADP+ <=> 4-Aminobutanoate + 2 H+ + NADPH in the cytosol. 4-Aminobutyraldehyde:NAD+ oxidoreductase (EC 1.2.1.3), encoded by k141_83_103.

PHB byosynthesis
- Acetoacetyl-CoA + H+ + NADPH <=> (R)-3-Hydroxybutyryl-CoA + NADP+ in the cytosol. Acetoacetyl CoA reductase (EC 1.1.1.36), encoded by k141_79_17.

Aminosugars metabolism
- N-Acetyl-D-glucosamine 6-phosphate <=> N-Acetyl-D-glucosamine 1-phosphate in the cytosol. Phosphoacetylglucosamine mutase (EC 5.4.2.3), encoded by k141_0_91.

Amino acid metabolism: Valine, Leucine and Isoleucine biosynthesis
- 2-(alpha-Hydroxyethyl)thiamine diphosphate + Pyruvate => (S)-2-Acetolactate + Thiamine diphosphate in the cytosol. Acetolactate synthase (step 2), encoded by k141_79_252 or k141_79_253 or k141_79_286.

Alternate Carbon, Butanediol Metabolism
- R Acetoin + CoA + NAD+ => Acetaldehyde + Acetyl-CoA + H+ + NADH in the cytosol. Acetoin dehydrogenase, encoded by k141_73_56 or k141_79_288.

Vitamins & Cofactor Biosynthesis
- Adenosyl cobinamide + H2O <=> Adenosyl-cobyric acid + 1-Aminopropan-2-ol in the cytosol. MNXR85327 (EC 3.5.1.90), no gene assigned.

Thiamine metabolism
- 5-amino-1-(5-phospho-D-ribosyl)imidazole + 2 H+ => 4-Amino-5-hydroxymethyl-2-methylpyrimidine + Glycolaldehyde + Phosphate in the cytosol. 4 amino 5 hydroxymethyl 2 methylpyrimidine synthetase, encoded by k141_80_13.
- L-Cysteine + 1-deoxy-D-xylulose + Oxidized ferredoxin + L-Tyrosine => 4-Hydroxy-benzyl alcohol + 4-Methyl-5-(2-hydroxyethyl)-thiazole + CO2 + Reduced ferredoxin + H2O + 2 H+ + Ammonium + Pyruvate in the cytosol. Thiazole synthesis from xylulose, encoded by k141_80_17.

Coenzymes and prosthetic groups
- 5-amino-1-(5-phospho-D-ribosyl)imidazole + H2O => 4-Amino-5-hydroxymethyl-2-methylpyrimidine + Glycolaldehyde + 0.5 O2 + Phosphate in the cytosol. 4 amino 5 hydroxymethyl 2 methylpyrimidine synthetase, encoded by k141_80_13.
- Dethiobiotin + 2 Sulfur => Biotin + Hydrogen sulfide in the cytosol. Biotin synthase (EC 2.8.1.6), encoded by k141_18_82.

IMP Biosynthesis
- 5-amino-1-(5-phospho-D-ribosyl)imidazole + CO2 <=> 5-amino-1-(5-phospho-D-ribosyl)imidazole-4-carboxylate + H+ in the cytosol. Phosphoribosylaminoimidazole carboxylase (EC 4.1.1.21), encoded by k141_106_23 or (k141_106_23 and k141_106_24).

Stickland Reaction
- (S)-3-Methyl-2-oxopentanoate + L-Glutamate <=> 2-Oxoglutarate + L-Isoleucine in the cytosol. Branched-chain-amino-acid transaminase, encoded by k141_19_27.
- 2-Oxoglutarate + D-Alanine <=> D-Glutamate + Pyruvate in the cytosol. D-alanine transaminase (EC 2.6.1.21), encoded by k141_105_88 or k141_19_27.

Ubiquinone Biosynthesis
- 2-Demethylmenaquinone 8 + S-Adenosyl-L-methionine + H+ => S-Adenosyl-L-homocysteine + Menaquinol 8 in the cytosol. S-adenosylmethione:2-demthylmenaquinone methyltransferase (menaquinone 8), encoded by k141_51_16.

beta-Alanine metabolism
- L-Carnosine + H2O => Beta-Alanine + L-Histidine in the cytosol. Nalpha-(beta-alanyl)-L-histidine hydrolase IR, encoded by k141_109_12.
- Beta-Alanine + Pyruvate <=> L-Alanine + Malonate semialdehyde in the cytosol. B alanine pyruvate aminotransferase (EC 2.6.1.18), encoded by k141_18_81.

Cofactor and Prosthetic Group Biosynthesis, Pantothenate and CoA Biosynthesis
- ATP + H+ + Pantetheine 4'-phosphate => Dephospho-CoA + Diphosphate in the cytosol. ATP:pantetheine-4'-phosphate adenylyltransferase (EC 2.7.7.3), encoded by k141_83_61.

Urea cycle/amino group metabolism
- L-Arginine + H2O => Ornithine + Urea in the cytosol. Arginase (EC 3.5.3.1), encoded by k141_71_211.

ARG transport
- L-Arginine [extracellular space] + Ornithine [cytosol] <=> L-Arginine [cytosol] + Ornithine [extracellular space]. Arginine/ornithine antiporter, encoded by k141_29_365.

Alternate Carbon and Nitrogen source, Ectoine Metabolism
- L-2,4-Diaminobutanoate + 2-Oxoglutarate + H+ <=> L-Aspartate 4-semialdehyde + L-Glutamate in the cytosol. DABA aminotransferase, encoded by k141_97_140.
- L-Aspartate 4-semialdehyde + H2O + NADP+ => L-Aspartate + 2 H+ + NADPH in the cytosol. L aspartate semialdehyde dehydrogenase  NADP, encoded by k141_71_507.

ROS Detoxification
- 2 Hydrogen peroxide => 2 H2O + O2 in the cytosol. Catalase (EC 1.11.1.21, 1.11.1.6), encoded by k141_29_2 or k141_29_238 or k141_57_77.
- 2 H+ + 2 Superoxide anion => Hydrogen peroxide + O2 in the cytosol. Superoxide dismutase (EC 1.15.1.1), encoded by k141_29_313 or k141_57_39.

Glycerolipid Synthesis
- CDP-Diacylglycerol Hp specific + H2O => CMP + 2 H+ + Phosphatidic acid Hp specific in the cytosol. CDAPPA HP (EC 3.6.1.26), encoded by k141_57_49.
- CTP + H+ + Phosphatidic acid Hp specific <=> CDP-Diacylglycerol Hp specific + Diphosphate in the cytosol. DASYN HP (EC 2.7.7.41), encoded by k141_79_346.

Other Amino Acid Metabolism
- Choline + NAD+ => Betaine aldehyde + H+ + NADH in the cytosol. Choline dehydrogenase (EC 1.1.1.1), encoded by k141_83_102 or k141_85_28 or k141_97_74.
- H+ + Ammonium hydroxide <=> H2O + Ammonium in the cytosol. NH4OH dissociation, no gene assigned.

Carbon metabolism
- Carbon monoxide + 2 Oxidized ferredoxin + H2O <=> CO2 + 2 Reduced ferredoxin + 2 H+ in the cytosol. MNXR26399, encoded by k141_71_287 and k141_71_289.

Sulfite metabolism
- Hydrogen cyanide + Thiosulfate => H+ + Sulfite + Thiocyanate in the cytosol. Cyanide sulfurtransferase (EC 2.8.1.1), encoded by k141_22_114 or k141_29_213 or k141_71_500 or k141_94_74.
- Mercaptopyruvate + Sulfite => Pyruvate + Thiosulfate in the cytosol. 3-Mercaptopyruvate:Cyanide Sulfurtransferase, encoded by k141_29_213.

UTP/CTP de novo Synthesis
- (S)-Dihydroorotate + Menaquinone 6 => Menaquinol 6 + Orotate in the cytosol. DHORD3 (EC 1.3.3.1), encoded by k141_13_70.

Alternate Carbon, Ascorbate and Aldarate Metabolism
- 2,5-diketo-D-gluconate + H+ + NADPH => 2-Dehydro-D-gluconate + NADP+ in the cytosol. 2 5 diketo D gluconate reductase, encoded by k141_46_28.

Methionine Salvage
- 2,3-diketo-5-methylthio-1-phosphopentane + H2O => 1,2-Dihydroxy-5-(methylthio)pent-1-en-3-one + Phosphate in the cytosol. Enolase-phosphatase E1 (EC 3.1.3.77), no gene assigned.

Methane metabolism
- Formate + NAD+ => CO2 + NADH in the cytosol. Formate dehydrogenase (EC 1.2.1.2), encoded by k141_29_382 or k141_40_57 or k141_52_86 or k141_85_29 or k141_94_36 or (k141_40_57 and k141_57_29) or (k141_57_24 and k141_57_25 and k141_57_26 and k141_57_27).

Photosynthesis
- 2 Reduced ferredoxin + H+ + NADP+ <=> 2 Oxidized ferredoxin + NADPH in the cytosol. Ferredoxin---NADP+ reductase (EC 1.18.1.2), encoded by k141_73_58 or (k141_13_68 and k141_73_58).

Cholesterol metabolism
- Farnesyl diphosphate + Isopentenyl diphosphate => Geranylgeranyl diphosphate + Diphosphate in the cytosol. Farnesyltranstransferase (EC 2.5.1.29), encoded by k141_0_80 or k141_108_73 or k141_79_344.

Putative Transporters
- D-Glucarate [extracellular space] + H+ [extracellular space] => D-Glucarate [cytosol] + H+ [cytosol]. D-glucarate transport via proton symport, reversible, encoded by k141_71_379.
- 4-Aminobutanoate [cytosol] + L-Glutamate [extracellular space] <=> 4-Aminobutanoate [extracellular space] + L-Glutamate [cytosol]. 4-aminobutyrate/glutamate antiport, encoded by k141_17_2.

Glucan Metabolism
- Beta-1,3/1,4-glucan (Barley, n=4, Glc beta1->3,4 Glc) + 3 H2O => 4 D-Glucose in the cytosol. Glucan hydrolysis by beta-1,4- and beta-1,3 glucosidase, encoded by k141_59_119.
- Beta-1,3/1,4-glucan (Barley, n=6, Glc beta1->3,4 Glc) + 5 H2O => 6 D-Glucose in the cytosol. Glucan hydrolysis by beta-1,4- and beta-1,3 glucosidase, encoded by k141_59_119.

Calvin cycle/Pentose phosphate pathway
- (R)-S-Lactoylglutathione <=> Reduced glutathione + Methylglyoxal in the cytosol. Glyoxalase I; Ni-dependent (EC 4.4.1.5), encoded by k141_29_318.

Hydrogen production
- H+ + NADPH <=> Hydrogen + NADP+ in the cytosol. Bidirectional [NiFe] Hydrogenase (EC 1.12.1.3, 1.12.1.5), encoded by k141_105_153 and k141_13_43.

Phenylacetyl-CoA pathway
- (3S)-3-Hydroxyadipyl-CoA => Hydrogen + 3-Oxoadipyl-CoA in the cytosol. 3-hydroxyadipyl-CoA dehydrogenase, encoded by k141_71_235.

Teichoic acid biosynthesis
- All trans Hexaprenyl diphosphate + Isopentenyl diphosphate => All-trans-Heptaprenyl diphosphate + Diphosphate in the cytosol. Trans-hexaprenyltranstransferase (EC 2.5.1.-), encoded by k141_0_80.

Tyrosine metabolism
- 2-Hydroxyhepta-2-4-dienedioate <=> 2-Oxohept-3-ene-1,7-dioate in the cytosol. 2-hydroxyhepta-2,4-diene-1,7-dioate isomerase, encoded by k141_79_125.
- 2-Oxohept-3-ene-1,7-dioate + H2O => 2,4-Dihydroxyhept-2-enedioate in the cytosol. 2-oxo-hept-3-ene-1,7-dioate hydratase (EC 4.2.1.-), encoded by k141_79_121.

Transport of unknown mechanism
- Isobutanol [cytosol] => Isobutanol [extracellular space]. IBTOLt, no gene assigned.
- Phosphate [cytosol] => Phosphate [extracellular space]. Inorganic phosphate exchange, diffusion, encoded by k141_71_134.

Citrate cycle (TCA cycle)
- Isocitrate + NAD+ <=> 2-Oxoglutarate + CO2 + NADH in the cytosol. Isocitrate dehydrogenase (NAD) (EC 1.1.1.286, 1.1.1.41), encoded by k141_81_110.

Fatty acid elongation
- Acetyl-CoA + 20 H+ + 7 Malonyl CoA + 14 NADPH => 7 CO2 + 8 CoA + 6 H2O + Hexadecanoate (n-C16:0) + 14 NADP+ in the cytosol. B-ketoacyl synthetase (palmitate, n-C16:0) (EC 2.3.1.41, 2.3.1.85), encoded by (k141_81_65 and k141_81_69) or (k141_81_66 and k141_81_67 and k141_81_69 and k141_97_126) or (k141_29_351 and k141_79_351 and k141_81_65 and k141_81_66 and k141_81_67 and k141_81_69).

Laminarine Metabolism
- H2O + Laminaribiose => 2 D-Glucose in the cytosol. Laminaribiase, encoded by k141_59_119.

Cofactor and Prosthetic Group Biosynthesis, Terpenoid backbone biosynthesis
- 2-C-methyl-D-erythritol 4-phosphate + CTP + H+ => 4-(cytidine 5'-diphospho)-2-C-methyl-D-erythritol + Diphosphate in the cytosol. 2-C-methyl-D-erythritol 4-phosphate cytidylyltransferase, encoded by k141_71_423.

Cysteine and methionine metabolism
- L-Methionine <=> D-Methionine in the cytosol. METRR, encoded by k141_84_3.

Inositol phosphate metabolism
- D-Glucose 6-phosphate => 1D-myo-Inositol 1-phosphate in the cytosol. Myo Inositol 1 phosphate synthase (EC 5.5.1.4), encoded by k141_105_77.

1 2 Propanediol Catabolism
- CoA + NAD+ + Propanal => H+ + NADH + Propanoyl-CoA in the cytosol. Methylmalonate-semialdehyde dehydrogenase (propanol) (EC 1.2.1.87), encoded by k141_85_67 or k141_94_3.

Inositol Metabolism
- CoA + Malonate semialdehyde + NAD+ => Acetyl-CoA + CO2 + NADH in the cytosol. Methylmalonate-semialdehyde dehydrogenase (malonic semialdehyde) (EC 1.2.1.18, 1.2.1.27), encoded by k141_94_3.

Mannitol Metabolism
- D-Mannitol + NAD+ => D-Fructose + H+ + NADH in the cytosol. Mannitol dehydrogenase (fructose) (EC 1.1.1.11, 1.1.1.67), encoded by k141_79_130.
- D-Mannitol + NAD+ <=> H+ + D-Mannose + NADH in the cytosol. Mannitol dehydrogenase (EC 1.1.1.255), encoded by k141_79_130.

Cofactor biosynthesis: Folate biosynthesis
- 2 H+ + 5,10-Methylenetetrahydrofolate + NADPH => 5-Methyltetrahydrofolate + NADP+ in the cytosol. 5, 10 methylenetetrahydrofolate reductase NADPH (EC 1.5.1.20), encoded by k141_52_152.

Nitrite metabolism
- Reduced ferredoxin + 2 H+ + Nitrate => Oxidized ferredoxin + H2O + Nitrite in the cytosol. NAR_syn_2, encoded by k141_29_382.
- Nitrate + Reduced thioredoxin => H2O + Nitrite + Oxidized thioredoxin in the cytosol. NTRARz, encoded by k141_14_43.

Other
- H+ + Ammonia <=> Ammonium in the cytosol. Ammomnium proton dissociation, spontaneous (no gene).

NO3 transport
- Nitrate [extracellular space] <=> Nitrate [cytosol]. Nitrate transport, extracellular, encoded by k141_79_119.

Biomass and maintenance functions
- ATP + H2O => ADP + H+ + Phosphate in the cytosol. Nucleoside-triphosphatase (ATP) (EC 3.6.1.15, 3.6.1.3, 3.6.1.5, 3.6.1.8, 3.6.3.1, 3.6.3.10, 3.6.3.11, 3.6.3.12, 3.6.3.14, 3.6.3.15, 3.6.3.16, 3.6.3.17, 3.6.3.18, 3.6.3.19, 3.6.3.2, 3.6.3.20, 3.6.3.21, 3.6.3.22, 3.6.3.23, 3.6.3.24, 3.6.3.25, 3.6.3.26, 3.6.3.27, 3.6.3.28, 3.6.3.29, 3.6.3.3, 3.6.3.30, 3.6.3.31, 3.6.3.32, 3.6.3.33, 3.6.3.34, 3.6.3.35, 3.6.3.36, 3.6.3.37, 3.6.3.38, 3.6.3.39, 3.6.3.4, 3.6.3.40, 3.6.3.41, 3.6.3.42, 3.6.3.43, 3.6.3.44, 3.6.3.46, 3.6.3.47, 3.6.3.48, 3.6.3.49, 3.6.3.5, 3.6.3.50, 3.6.3.51, 3.6.3.52, 3.6.3.53, 3.6.3.54, 3.6.3.6, 3.6.3.7, 3.6.3.8, 3.6.3.9, 3.6.4.1, 3.6.4.10, 3.6.4.11, 3.6.4.12, 3.6.4.13, 3.6.4.2, 3.6.4.3, 3.6.4.4, 3.6.4.5, 3.6.4.6, 3.6.4.7, 3.6.4.8, 3.6.4.9), encoded by k141_14_1 or k141_52_2.
- ATP + H2O => ADP + H+ + Phosphate in the cytosol. ATP maintenance requirement (EC 3.6.1.15, 3.6.1.3, 3.6.1.5), no gene assigned.

Tryptophan metabolism
- 2 Oxoadipate + CoA + NAD+ => CO2 + Glutaryl-CoA mitochondria + NADH in the cytosol. ODH2E, encoded by k141_73_27.
- 2-Oxoglutarate + L-Tryptophan <=> L-Glutamate + Indolepyruvate in the cytosol. Tryptophan transaminase (EC 2.6.1.27), encoded by k141_105_146 or k141_105_71 or k141_52_112 or k141_79_103.

D-Arginine and D-ornithine metabolism
- Ornithine => D-Ornithine in the cytosol. ORNR, encoded by k141_84_3.

Porphyrin and chlorophyll metabolism
- Dihydrosirohydrochlorin + NADP+ => H+ + NADPH + Sirohydrochlorin in the cytosol. PC2DHG, encoded by k141_22_165.

Gluconeogenesis
- H+ + Lipoamide + Pyruvate => S-Acetyldihydrolipoamide + CO2 in the cytosol. Pyruvate dehydrogenase (lipoamide) (EC 1.2.4.1), encoded by k141_79_286 or (k141_73_26 and k141_79_286) or (k141_73_26 and k141_79_286 and k141_85_22).
- S-Acetyldihydrolipoamide + CoA <=> Acetyl-CoA + Dihydrolipoamide in the cytosol. Pyruvate dehydrogenase (dihydrolipoamide) reversible (EC 2.3.1.12, 2.3.1.168), encoded by k141_73_26 or k141_79_287.

Phenylalanine metabolism
- H2O + O2 + Phenethylamine => Hydrogen peroxide + Ammonium + Phenylacetaldehyde in the cytosol. Phenethylamine oxidase (EC 1.4.3.21, 1.4.3.22, 1.4.3.4, 1.4.3.6), no gene assigned.
- FAD + H2O + D-phenylalanine + 2 H+ => FADH2 + Ammonium + Phenylpyruvate in the cytosol. D Amino acid dehydrogenase  phe D, encoded by k141_97_17.

Aromatic Compounds Degradation, Phenylacetyl CoA Catabolom
- H2O + Phenethylamine + Pyrroloquinoline-quinone => Ammonium + Phenylacetaldehyde + Reduced pyrroloquinoline-quinone in the periplasm. Phenethylamine pqq  oxidoreductase  deaminating, no gene assigned.

Pyruvate metabolism/TCA Reactions
- Bicarbonate + Phosphoenolpyruvate => Oxaloacetate + Phosphate in the cytosol. Phosphoenolpyruvate carboxylase, encoded by k141_57_90.

Glyoxylate Biosynthesis
- L 1 Pyrroline 3 hydroxy 5 carboxylate + H2O + H+ <=> L 4 Hydroxyglutamate semialdehyde in the cytosol. PHCHGS, no gene assigned.

Aromatic Compounds Degradation, Homogentisate pathway
- O2 + L-Phenylalanine + Tetrahydromonapterin => Dihydromonapterin + H2O + L-Tyrosine in the cytosol. L Phenylalanine tetrahydrobiopterinoxygen oxidoreductase  Tetrahydromonapterin, no gene assigned.

Phosphonate and phosphate metabolism
- H2O + NAD+ + Phosphonate <=> 3 H+ + NADH + Phosphate in the cytosol. PHNO, encoded by k141_52_64 or k141_52_65.

CoA Biosynthesis
- D-4'-Phosphopantothenate + ATP + L-Cysteine => N-((R)-4-Phosphopantothenoyl)-L-cysteine + AMP + H+ + Diphosphate in the cytosol. 4'-Phosphopantothenate:L-cysteine ligase (EC 6.3.2.5), encoded by k141_83_56.

Amino acid metabolism: Proline and Arginine metabolism
- 2-Oxoglutarate + O2 + L-Proline => Trans 4 Hydroxy L proline + CO2 + Succinate in the cytosol. Prolyl 4-hydroxylase (EC 1.14.11.2), no gene assigned.

Translation
- Alpha-D-Ribose 5-phosphate + Uracil => H2O + Pseudouridine 5 phosphate in the cytosol. Pseudouridylate synthase, encoded by k141_50_3 or k141_81_60.

Vitamin B6 metabolism
- O2 + Pyridoxine => Hydrogen peroxide + Pyridoxal in the cytosol. Pyridoxine oxidase (EC 1.1.3.12, 1.4.3.5), encoded by k141_85_28.
- H+ + NADPH + Pyridoxal => NADP+ + Pyridoxine in the cytosol. Pyridoxine:NADP+ 4-oxidoreductase (EC 1.1.1.65), encoded by k141_108_75 or k141_29_200.

Raffinose Metabolism
- H2O + Raffinose => D-Fructose + Melibiose in the cytosol. Raffinose hydrolyzing enzyme (EC 3.2.1.26), encoded by k141_105_87.

superoxide radicals degradation
- 2 H+ + 2 Superoxide anion => Hydrogen peroxide + O2 in the periplasm. Superoxide dismutase (EC 1.15.1.1), encoded by k141_29_323.

FUM transport
- Fumarate [extracellular space] + Succinate [cytosol] <=> Fumarate [cytosol] + Succinate [extracellular space]. Succinate:fumarate antiporter, encoded by k141_52_25.

Sulfur Cysteine and methionine metabolism
- 6 Reduced ferredoxin + 8 H+ + Sulfite => 6 Oxidized ferredoxin + 3 H2O + Hydrogen sulfide in the cytosol. Ferredoxin-sulfite reductase (EC 1.8.7.1), encoded by k141_71_406.

Aminosugar metabolism
- H2O + UDP-N-acetyl-D-glucosamine <=> N-Acetyl-D-mannosamine + H+ + UDP in the cytosol. UDP-N-acetyl-D-glucosamine 2-epimerase (Hydrolysis) (EC 3.2.1.183, 5.1.3.14, 5.1.3.7), encoded by k141_19_10 or k141_19_12.
- UDP-N-acetyl-D-glucosamine <=> UDP-N-acetyl-D-galactosamine in the cytosol. UDP-N-acetylglucosamine 4-epimerase (EC 5.1.3.2, 5.1.3.7), encoded by k141_18_10 or k141_19_10.

UREA CYCLE
- H2O + 2 H+ + Urea => CO2 + 2 Ammonium in the cytosol. Urease (EC 3.5.1.5), encoded by k141_71_444.